One subsystem of 1787.14 (emmamglass/ProbioticsAndWomensHealth), a genome-scale metabolic model of Mycobacterium szulgai: 14 reactions and 37 genes.
The model file names no subsystems; reactions are grouped by the subsystem or pathway that their identifiers have in BiGG, VMH, KEGG or MetaCyc, so a group may be only a fragment of its pathway.
Identifiers like mit:OCO_12500 are KEGG genes, often of other species, which seem to stand in for this genome's matching genes.

1. Imidazole acetaldehyde:NAD+ oxidoreductase, EC 1.2.1.3
   Imidazole acetaldehyde + H2O + NAD ⇌ 4-Imidazoleacetate + NADH + 2 H+  (cytosol)
   Genes: mit:OCO_12500 or mkn:MKAN_20970 or mkn:MKAN_05790 or bcep:APZ15_13655 or mkn:MKAN_11260 or mmal:CKJ54_04045 or mav:MAV_1275 or fal:FRAAL2896 or myv:G155_01255 or mhad:B586_01640 or mav:MAV_4946

2. 4-imidazolone-5-propanoate amidohydrolase, EC 3.5.2.7
   4-Imidazolone-5-propanoate + H2O → N-Formimino-L-glutamate  (cytosol)
   Genes: dmr:Deima_0513 or mfu:LILAB_29860 or mfol:DXT68_12075

3. N-Methylhistamine:Oxygen Oxidoreductase (Deaminating) (Copper-Containing), EC 1.4.3.4
   3-Methylhistamine + H2O + O2 → Methylimidazoleacetaldehyde + NH3 + H2O2  (cytosol)
   Genes: mhad:B586_07225 or mcx:BN42_41214 or mmae:MMARE11_32620

4. Phosphoribosyladenosine Triphosphate:Pyrophosphate Phosphoribosyltransferase, EC 2.4.2.17
   ATP + PRPP → PPi + H+ + Phosphoribosyl-ATP  (cytosol)
   Genes: mcv:BN43_31337

5. Phosphoribosyl-Atp Pyrophosphatase, EC 3.6.1.31
   Phosphoribosyl-ATP + H2O → Phosphoribosyl-AMP + PPi + 2 H+  (cytosol)
   Genes: mshg:MSG_02988

6. 1-(5-phospho-D-ribosyl)-AMP 1,6-hydrolase, EC 3.5.4.19
   H2O + Phosphoribosyl-AMP ⇌ phosphoribosylformiminoaicar-phosphate  (cytosol)
   Genes: mgi:Mflv_3606

7. 1-(5-Phosphoribosyl)-5-[(5-Phosphoribosylamino)Methylideneamino]Imidazole-4-Carboxamide Ketol-Isomerase, EC 5.3.1.16
   phosphoribosylformiminoaicar-phosphate ⇌ phosphoribulosylformimino-AICAR-phosphate  (cytosol)
   Genes: gti:FXF46_02075 or mta:Moth_2032

8. GLUTAMIDOTRANS-RXN, EC 2.4.2.-, 4.1.3.-, 4.3.2.10
   L-Glutamine + phosphoribulosylformimino-AICAR-phosphate → L-Glutamate + H+ + D-erythro-imidazol-glycerol-phosphate + AICAR  (cytosol)
   Genes: mfj:MFLOJ_09950 or mjd:JDM601_2141

9. 5-Amino-2-oxopentanoate:2-oxoglutarate aminotransferase, EC 2.6.1.9
   imidazole acetol-phosphate + L-Glutamate ⇌ 2-Oxoglutarate + L-histidinol-phosphate  (cytosol)
   Genes: mti:MRGA423_23770 or mhad:B586_18525 or noz:DMB37_20015 or mhad:B586_12790 or mkn:MKAN_20230 or mpa:MAP_1983c

10. HISTIDPHOS-RXN, EC 3.1.3.15
   L-histidinol-phosphate + H2O → L-Histidinol + Phosphate  (cytosol)
   Genes: pary:A4V02_02875 or mfj:MFLOJ_19830

11. Histidinol dehydrogenase, EC 1.1.1.23
   NAD + L-Histidinol ⇌ NADH + H+ + L-Histidinal  (cytosol)
   Genes: mkn:MKAN_27845

12. Histidinal dehydrogenase, EC 1.1.1.23
   L-Histidinal + H2O + NAD ⇌ L-Histidine + NADH + 2 H+  (cytosol)
   Genes: mkn:MKAN_27845

13. S-adenosyl-L-methionine:L-histidine Nalpha-methyltransferase, EC 2.1.1.44
   3 S-Adenosyl-L-methionine + L-Histidine ⇌ Hercynine + 3 S-Adenosyl-homocysteine + 3 H+  (cytosol)
   Genes: mmi:MMAR_5212 or alo:CRK56189 or scl:sce7073

14. D-erythro-1-(Imidazol-4-yl)glycerol 3-phosphate hydro-lyase, EC 4.2.1.19
   D-erythro-imidazol-glycerol-phosphate → H2O + imidazole acetol-phosphate  (cytosol)
   Genes: mul:MUL_1574

Genes: mit:OCO_12500, mkn:MKAN_20970, mkn:MKAN_05790, bcep:APZ15_13655, mkn:MKAN_11260, mmal:CKJ54_04045, mav:MAV_1275, fal:FRAAL2896, myv:G155_01255, mhad:B586_01640, mav:MAV_4946, dmr:Deima_0513, mfu:LILAB_29860, mfol:DXT68_12075, pary:A4V02_02875, mfj:MFLOJ_19830, mhad:B586_07225, mcx:BN42_41214, mmae:MMARE11_32620, mti:MRGA423_23770, mhad:B586_18525, noz:DMB37_20015, mhad:B586_12790, mkn:MKAN_20230, mpa:MAP_1983c, gti:FXF46_02075, mta:Moth_2032, mkn:MKAN_27845, mshg:MSG_02988, mmi:MMAR_5212, alo:CRK56189, scl:sce7073, mul:MUL_1574, mfj:MFLOJ_09950, mjd:JDM601_2141, mcv:BN43_31337, mgi:Mflv_3606

Subsystem: Histidine metabolism